Pathway: Carbon metabolism - Shewanella youngdeokensis
KEGG pathway syou01200
Organism: Shewanella youngdeokensis (Prokaryotes > Bacteria > other Gammaproteobacteria > Shewanella)
Projected from a reference pathway through KEGG orthologs, so not all of it need apply to this organism.
Only part of this genome's gene assignments is listed here.
Class: Pathway map

Pentose phosphate pathway, non-oxidative phase, fructose-6P => ribose-5P (module M00007, complete in this genome)
(1) D-Fructose 6-phosphate + D-Glyceraldehyde 3-phosphate <=> D-Erythrose 4-phosphate + D-Xylulose 5-phosphate (R01067, EC 2.2.1.1). Catalysed by transketolase: tkt (RGE70_02510).
(2) D-Erythrose 4-phosphate + D-Fructose 6-phosphate <=> Sedoheptulose 7-phosphate + D-Glyceraldehyde 3-phosphate. Sedoheptulose 7-phosphate + D-Glyceraldehyde 3-phosphate <=> D-Erythrose 4-phosphate + D-Fructose 6-phosphate (R08575, EC 2.2.1.2). Catalysed by transaldolase: tal (RGE70_13345).
(3) Sedoheptulose 7-phosphate + D-Glyceraldehyde 3-phosphate <=> D-Ribose 5-phosphate + D-Xylulose 5-phosphate (R01641, EC 2.2.1.1). Catalysed by transketolase: tkt.
(4) D-Xylulose 5-phosphate <=> D-Ribulose 5-phosphate. D-Ribulose 5-phosphate <=> D-Xylulose 5-phosphate (R01529, EC 5.1.3.1). Catalysed by ribulose-phosphate 3-epimerase: rpe (RGE70_17620).
(5) D-Ribulose 5-phosphate <=> D-Ribose 5-phosphate. D-Ribose 5-phosphate <=> D-Ribulose 5-phosphate (R01056, EC 5.3.1.6). Catalysed by ribose 5-phosphate isomerase A: rpiA (RGE70_14515).

Methylcitrate cycle (module M00982, complete in this genome)
(1) Oxaloacetate + Propanoyl-CoA <=> 2-Methylcitrate. 2-Methylcitrate + CoA <=> Propanoyl-CoA + Oxaloacetate + H2O (R00931, EC 2.3.3.5). Catalysed by 2-methylcitrate synthase: prpC (RGE70_08240).
(2) 2-Methylcitrate => 2-Methyl-trans-aconitate. 2-Methylcitrate <=> 2-Methyl-trans-aconitate + H2O (R11263, EC 4.2.1.117). Catalysed by 2-methylcitrate dehydratase (2-methyl-trans-aconitate forming): acnD (RGE70_08245).
(3) 2-Methyl-trans-aconitate <=> (Z)-But-2-ene-1,2,3-tricarboxylate (R11264, EC 5.3.3.-). Catalysed by 2-methylaconitate isomerase: prpF (RGE70_08250).
(4) (Z)-But-2-ene-1,2,3-tricarboxylate <=> (2S,3R)-3-Hydroxybutane-1,2,3-tricarboxylate. (2S,3R)-3-Hydroxybutane-1,2,3-tricarboxylate <=> (Z)-But-2-ene-1,2,3-tricarboxylate + H2O (R04425, EC 4.2.1.99). Catalysed by aconitate hydratase 2 / 2-methylisocitrate dehydratase: acnB (RGE70_01220).
(5) (2S,3R)-3-Hydroxybutane-1,2,3-tricarboxylate <=> Succinate. (2S,3R)-3-Hydroxybutane-1,2,3-tricarboxylate <=> Pyruvate + Succinate (R00409, EC 4.1.3.30). Catalysed by isocitrate/methylisocitrate lyase: RGE70_09855; methylisocitrate lyase: prpB (RGE70_08235).
(6) Succinate <=> Fumarate. Quinone + Succinate <=> Hydroquinone + Fumarate (R02164, EC 1.3.5.1). Catalysed by succinate dehydrogenase flavoprotein subunit: sdhA (RGE70_11050); succinate dehydrogenase cytochrome b subunit: sdhC (RGE70_11060); succinate dehydrogenase membrane anchor subunit: sdhD (RGE70_11055).
(7) Fumarate <=> (S)-Malate. Reaction R01082.
(8) (S)-Malate <=> Oxaloacetate. (S)-Malate + NAD+ <=> Oxaloacetate + NADH + H+ (R00342, EC 1.1.1.37). Catalysed by malate dehydrogenase: mdh (RGE70_14660).

Glycolysis, core module involving three-carbon compounds (module M00002, complete in this genome)
(1) Glycerone phosphate <=> D-Glyceraldehyde 3-phosphate. D-Glyceraldehyde 3-phosphate <=> Glycerone phosphate (R01015, EC 5.3.1.1). Catalysed by triosephosphate isomerase (TIM): tpiA (RGE70_04105).
(2) D-Glyceraldehyde 3-phosphate <=> 3-Phospho-D-glyceroyl phosphate. Reaction R01061 or R01063.
(3) 3-Phospho-D-glyceroyl phosphate <=> 3-Phospho-D-glycerate. Reaction R01512.
(4) 3-Phospho-D-glycerate <=> 2-Phospho-D-glycerate. 2-Phospho-D-glycerate <=> 3-Phospho-D-glycerate (R01518, EC 5.4.2.12). Catalysed by 2,3-bisphosphoglycerate-independent phosphoglycerate mutase: gpmM (RGE70_18355).
(5) 2-Phospho-D-glycerate <=> Phosphoenolpyruvate. 2-Phospho-D-glycerate <=> Phosphoenolpyruvate + H2O (R00658, EC 4.2.1.11). Catalysed by enolase 1/2/3: eno (RGE70_04795).
(6) Phosphoenolpyruvate => Pyruvate. ATP + Pyruvate <=> ADP + Phosphoenolpyruvate (R00200, EC 2.7.1.40). Catalysed by pyruvate kinase: pyk (RGE70_08060).

Glycine cleavage system (module M00621, complete in this genome)
(1) Glycine + Lipoylprotein <=> [Protein]-S8-aminomethyldihydrolipoyllysine + CO2 (R03425, EC 1.4.4.2). Catalysed by glycine cleavage system P protein (glycine dehydrogenase): gcvP (RGE70_14330).
(2) [Protein]-S8-aminomethyldihydrolipoyllysine + Tetrahydrofolate <=> Dihydrolipoylprotein + 5,10-Methylenetetrahydrofolate + Ammonia (R04125, EC 2.1.2.10). Catalysed by glycine cleavage system T protein (aminomethyltransferase): gcvT (RGE70_14340).
(3) Dihydrolipoylprotein => Lipoylprotein. Dihydrolipoylprotein + NAD+ <=> Lipoylprotein + NADH + H+ (R03815, EC 1.8.1.4). Catalysed by dihydrolipoyl dehydrogenase: lpdA (RGE70_01195).
(4) From the substrate of step 2: Glycine + Tetrahydrofolate => Ammonia + 5,10-Methylenetetrahydrofolate. Glycine + Tetrahydrofolate + NAD+ <=> 5,10-Methylenetetrahydrofolate + Ammonia + CO2 + NADH + H+ (R01221, EC 1.4.1.27). Catalysed by glycine cleavage system P protein (glycine dehydrogenase): gcvP; dihydrolipoyl dehydrogenase: lpdA; glycine cleavage system T protein (aminomethyltransferase): gcvT; glycine cleavage system H protein: gcvH (RGE70_14335).

Serine biosynthesis, glycerate-3P => serine (module M00020, complete in this genome)
(1) 3-Phospho-D-glycerate => 3-Phosphonooxypyruvate. 3-Phospho-D-glycerate + NAD+ <=> 3-Phosphonooxypyruvate + NADH + H+ (R01513, EC 1.1.1.95). Catalysed by D-3-phosphoglycerate dehydrogenase / 2-oxoglutarate reductase: serA (RGE70_01975).
(2) 3-Phosphonooxypyruvate => O-Phospho-L-serine. O-Phospho-L-serine + 2-Oxoglutarate <=> 3-Phosphonooxypyruvate + L-Glutamate (R04173, EC 2.6.1.52). Catalysed by phosphoserine aminotransferase: serC (RGE70_08760).
(3) O-Phospho-L-serine => L-Serine. O-Phospho-L-serine + H2O <=> L-Serine + Orthophosphate (R00582, EC 3.1.3.3). Catalysed by phosphoserine phosphatase: serB (RGE70_04215); phosphoserine phosphatase: RGE70_08570.

Citrate cycle, first carbon oxidation, oxaloacetate => 2-oxoglutarate (module M00010, complete in this genome)
(1) Oxaloacetate + Acetyl-CoA <=> Citrate. Citrate + CoA <=> Acetyl-CoA + H2O + Oxaloacetate (R00351, EC 2.3.3.5). Catalysed by 2-methylcitrate synthase: prpC.
(2) Citrate => Isocitrate. Citrate <=> cis-Aconitate + H2O (R01325, EC 4.2.1.3). Catalysed by aconitate hydratase 2 / 2-methylisocitrate dehydratase: acnB. Then: Isocitrate <=> cis-Aconitate + H2O (R01900, EC 4.2.1.3). Catalysed by aconitate hydratase 2 / 2-methylisocitrate dehydratase: acnB. Alternatively: Citrate <=> Isocitrate (R01324, EC 4.2.1.3). Catalysed by aconitate hydratase 2 / 2-methylisocitrate dehydratase: acnB.
(3) Isocitrate => 2-Oxoglutarate. Isocitrate + NADP+ <=> Oxalosuccinate + NADPH + H+ (R01899, EC 1.1.1.42). Catalysed by isocitrate dehydrogenase: RGE70_07100. Then: Oxalosuccinate <=> 2-Oxoglutarate + CO2 (R00268, EC 1.1.1.42). Catalysed by isocitrate dehydrogenase: RGE70_07100. Alternatively: Isocitrate + NADP+ <=> 2-Oxoglutarate + CO2 + NADPH + H+ (R00267, EC 1.1.1.42). Catalysed by isocitrate dehydrogenase: RGE70_07100.

Entner-Doudoroff pathway, glucose-6P => glyceraldehyde-3P + pyruvate (module M00008, complete in this genome)
(1) beta-D-Glucose 6-phosphate => D-Glucono-1,5-lactone 6-phosphate. beta-D-Glucose 6-phosphate + NADP+ <=> D-Glucono-1,5-lactone 6-phosphate + NADPH + H+ (R02736, EC 1.1.1.363, 1.1.1.49). Catalysed by glucose-6-phosphate 1-dehydrogenase: zwf (RGE70_08070).
(2) D-Glucono-1,5-lactone 6-phosphate => 6-Phospho-D-gluconate. D-Glucono-1,5-lactone 6-phosphate + H2O <=> 6-Phospho-D-gluconate (R02035, EC 3.1.1.31). Catalysed by 6-phosphogluconolactonase: pgl (RGE70_08075).
(3) 6-Phospho-D-gluconate => 2-Dehydro-3-deoxy-6-phospho-D-gluconate. 6-Phospho-D-gluconate <=> 2-Dehydro-3-deoxy-6-phospho-D-gluconate + H2O (R02036, EC 4.2.1.12). Catalysed by phosphogluconate dehydratase: edd (RGE70_08080).
(4) 2-Dehydro-3-deoxy-6-phospho-D-gluconate <=> D-Glyceraldehyde 3-phosphate + Pyruvate. Reaction R05605.

Phosphate acetyltransferase-acetate kinase pathway, acetyl-CoA => acetate (module M00579, complete in this genome)
(1) Acetyl-CoA <=> Acetyl phosphate. Acetyl-CoA + Orthophosphate <=> CoA + Acetyl phosphate (R00230, EC 2.3.1.8). Catalysed by phosphate acetyltransferase: pta (RGE70_11360).
(2) Acetyl phosphate <=> Acetate. ATP + Acetate <=> ADP + Acetyl phosphate (R00315, EC 2.7.2.1). Catalysed by acetate kinase: ackA (RGE70_11355).

Pentose phosphate pathway (Pentose phosphate cycle) (module M00004, partly present)
(1) beta-D-Glucose 6-phosphate => D-Glucono-1,5-lactone 6-phosphate. Reaction R02736 (zwf), as in step 1 of module M00008. Alternatively: beta-D-Glucose 6-phosphate + NAD+ <=> D-Glucono-1,5-lactone 6-phosphate + NADH + H+ (R10907, EC 1.1.1.363). Catalysed by glucose-6-phosphate 1-dehydrogenase: zwf.
(2) D-Glucono-1,5-lactone 6-phosphate => 6-Phospho-D-gluconate. Reaction R02035 (pgl), as in step 2 of module M00008.
(3) 6-Phospho-D-gluconate => D-Ribulose 5-phosphate. Reaction R01528 or R10221.
(4) D-Ribulose 5-phosphate <=> D-Xylulose 5-phosphate. Reaction R01529 (rpe), as in step 4 of module M00007.
(5) From the product of step 3: D-Ribulose 5-phosphate <=> D-Ribose 5-phosphate. Reaction R01056 (rpiA), as in step 5 of module M00007.
(6) D-Ribose 5-phosphate + D-Xylulose 5-phosphate <=> Sedoheptulose 7-phosphate + D-Glyceraldehyde 3-phosphate. Reaction R01641 (tkt), as in step 3 of module M00007.
(7) Sedoheptulose 7-phosphate + D-Glyceraldehyde 3-phosphate <=> D-Erythrose 4-phosphate + D-Fructose 6-phosphate. Reaction R08575 (tal), as in step 2 of module M00007.
(8) D-Erythrose 4-phosphate + D-Xylulose 5-phosphate <=> D-Fructose 6-phosphate + D-Glyceraldehyde 3-phosphate. Reaction R01067 (tkt), as in step 1 of module M00007.
(9) D-Fructose 6-phosphate <=> alpha-D-Glucose 6-phosphate. alpha-D-Glucose 6-phosphate <=> D-Fructose 6-phosphate (R13199, EC 5.3.1.9). Catalysed by glucose-6-phosphate isomerase: pgi (RGE70_13350).
(10) alpha-D-Glucose 6-phosphate <=> beta-D-Glucose 6-phosphate (R02739, EC 5.3.1.9). Catalysed by glucose-6-phosphate isomerase: pgi.

Reductive pentose phosphate cycle (Calvin cycle) (module M00165, partly present)
(1) CO2 + D-Ribulose 1,5-bisphosphate => 3-Phospho-D-glycerate. Reaction R00024.
(2) 3-Phospho-D-glycerate <=> 3-Phospho-D-glyceroyl phosphate. Reaction R01512.
(3) 3-Phospho-D-glyceroyl phosphate <=> D-Glyceraldehyde 3-phosphate. Reaction R01061 or R01063.
(4) D-Glyceraldehyde 3-phosphate <=> Glycerone phosphate. Reaction R01015 (tpiA), as in step 1 of module M00002.
(5) D-Glyceraldehyde 3-phosphate + Glycerone phosphate <=> D-Fructose 1,6-bisphosphate. D-Fructose 1,6-bisphosphate <=> Glycerone phosphate + D-Glyceraldehyde 3-phosphate (R01068, EC 4.1.2.13). Catalysed by fructose-bisphosphate aldolase, class II: fba (RGE70_02525).
(6) D-Fructose 1,6-bisphosphate => D-Fructose 6-phosphate. D-Fructose 1,6-bisphosphate + H2O <=> D-Fructose 6-phosphate + Orthophosphate (R00762, EC 3.1.3.11). Catalysed by fructose-1,6-bisphosphatase I: RGE70_02235.
(7) D-Fructose 6-phosphate + D-Glyceraldehyde 3-phosphate <=> D-Erythrose 4-phosphate + D-Xylulose 5-phosphate. Reaction R01067 (tkt), as in step 1 of module M00007.
(8) D-Erythrose 4-phosphate + Glycerone phosphate => Sedoheptulose 1,7-bisphosphate. Sedoheptulose 1,7-bisphosphate <=> Glycerone phosphate + D-Erythrose 4-phosphate (R01829, EC 4.1.2.13). Catalysed by fructose-bisphosphate aldolase, class II: fba.
(9) From the product of step 7: D-Erythrose 4-phosphate + D-Fructose 6-phosphate <=> Sedoheptulose 7-phosphate + D-Glyceraldehyde 3-phosphate. Reaction R08575 (tal), as in step 2 of module M00007.
(10) From the product of step 8: Sedoheptulose 1,7-bisphosphate => Sedoheptulose 7-phosphate. Reaction R01845.
(11) Sedoheptulose 7-phosphate + D-Glyceraldehyde 3-phosphate <=> D-Ribose 5-phosphate + D-Xylulose 5-phosphate. Reaction R01641 (tkt), as in step 3 of module M00007.
(12) D-Ribose 5-phosphate <=> D-Ribulose 5-phosphate. Reaction R01056 (rpiA), as in step 5 of module M00007.
(13) From the product of step 11: D-Xylulose 5-phosphate <=> D-Ribulose 5-phosphate. Reaction R01529 (rpe), as in step 4 of module M00007.
(14) D-Ribulose 5-phosphate => D-Ribulose 1,5-bisphosphate. Reaction R01523.

Photorespiration (module M00532, partly present)
(1) D-Ribulose 1,5-bisphosphate => 2-Phosphoglycolate + 3-Phospho-D-glycerate. Reaction R03140.
(2) 2-Phosphoglycolate => Glycolate. Reaction R01334.
(3) Glycolate + Oxygen => Glyoxylate + Hydrogen peroxide. Reaction R00475.
(4) Hydrogen peroxide => Oxygen. 2 Hydrogen peroxide <=> Oxygen + 2 H2O (R00009, EC 1.11.1.6). Catalysed by catalase: RGE70_09000.
(5) From the product of step 3: Glyoxylate + L-Glutamate => 2-Oxoglutarate + Glycine. Glycine + 2-Oxoglutarate <=> Glyoxylate + L-Glutamate (R00372, EC 2.6.1.44). Catalysed by alanine-glyoxylate transaminase / serine-glyoxylate transaminase / serine-pyruvate transaminase: RGE70_16520.
Alternative to step 5: Glyoxylate => Glycine. L-Alanine + Glyoxylate <=> Pyruvate + Glycine (R00369, EC 2.6.1.44). Catalysed by alanine-glyoxylate transaminase / serine-glyoxylate transaminase / serine-pyruvate transaminase: RGE70_16520.
(6) Glycine => L-Serine. 5,10-Methylenetetrahydrofolate + Glycine + H2O <=> Tetrahydrofolate + L-Serine (R00945, EC 2.1.2.1). Catalysed by glycine hydroxymethyltransferase: glyA (RGE70_04710).
(7) L-Serine + Glyoxylate <=> Hydroxypyruvate + Glycine (R00588, EC 2.6.1.45). Catalysed by alanine-glyoxylate transaminase / serine-glyoxylate transaminase / serine-pyruvate transaminase: RGE70_16520.
(8) Hydroxypyruvate => D-Glycerate. Reaction R01388 or R01392.
(9) D-Glycerate => 3-Phospho-D-glycerate. Reaction R01514.
(10) From the product of step 7: Glycine => Ammonia. Reaction R01221 (gcvP, lpdA, gcvT, gcvH), as in step 4 of module M00621.

Further reactions
Acetyl-CoA => Malonyl-CoA. ATP + Acetyl-CoA + HCO3- <=> ADP + Orthophosphate + Malonyl-CoA (R00742, EC 6.4.1.2). Catalysed by acetyl-CoA carboxylase biotin carboxyl carrier protein: accB (RGE70_01545).
3-Hydroxypropionyl-CoA => Propenoyl-CoA. 3-Hydroxypropionyl-CoA <=> Propenoyl-CoA + H2O (R03045, EC 4.2.1.17). Catalysed by 3-hydroxyacyl-CoA dehydrogenase / enoyl-CoA hydratase / 3-hydroxybutyryl-CoA epimerase: fadJ (RGE70_11850); 3-hydroxyacyl-CoA dehydrogenase / enoyl-CoA hydratase / 3-hydroxybutyryl-CoA epimerase / enoyl-CoA isomerase: fadB (RGE70_00065).
Crotonoyl-CoA <=> (S)-3-Hydroxybutanoyl-CoA. (S)-3-Hydroxybutanoyl-CoA <=> Crotonoyl-CoA + H2O (R03026, EC 4.2.1.17). Catalysed by 3-hydroxyacyl-CoA dehydrogenase / enoyl-CoA hydratase / 3-hydroxybutyryl-CoA epimerase: fadJ; 3-hydroxyacyl-CoA dehydrogenase / enoyl-CoA hydratase / 3-hydroxybutyryl-CoA epimerase / enoyl-CoA isomerase: fadB.
(S)-3-Hydroxybutanoyl-CoA <=> Acetoacetyl-CoA. (S)-3-Hydroxybutanoyl-CoA + NAD+ <=> Acetoacetyl-CoA + NADH + H+ (R01975, EC 1.1.1.35). Catalysed by 3-hydroxyacyl-CoA dehydrogenase / enoyl-CoA hydratase / 3-hydroxybutyryl-CoA epimerase: fadJ; 3-hydroxyacyl-CoA dehydrogenase / enoyl-CoA hydratase / 3-hydroxybutyryl-CoA epimerase / enoyl-CoA isomerase: fadB.
Phosphoenolpyruvate => Oxaloacetate. Orthophosphate + Oxaloacetate <=> H2O + Phosphoenolpyruvate + CO2 (R00345, EC 4.1.1.31). Catalysed by phosphoenolpyruvate carboxylase: ppc (RGE70_17715).
Succinate <=> Succinyl-CoA. ATP + Succinate + CoA <=> ADP + Orthophosphate + Succinyl-CoA (R00405, EC 6.2.1.5). Catalysed by succinyl-CoA synthetase alpha subunit: sucD (RGE70_11025); succinyl-CoA synthetase beta subunit: sucC (RGE70_11030).
Acetate => Acetyl-CoA. ATP + Acetate + CoA <=> AMP + Diphosphate + Acetyl-CoA (R00235, EC 6.2.1.1). Catalysed by acetyl-CoA synthetase: acs (RGE70_07000).
Formate + Tetrahydrofolate => 10-Formyltetrahydrofolate. Tetrahydrofolate + Formate + ATP <=> ADP + Orthophosphate + 10-Formyltetrahydrofolate (R00943, EC 6.3.4.3). Catalysed by formate--tetrahydrofolate ligase: RGE70_15790.
10-Formyltetrahydrofolate => 5,10-Methenyltetrahydrofolate. 5,10-Methenyltetrahydrofolate + H2O <=> 10-Formyltetrahydrofolate + H+ (R01655, EC 3.5.4.9). Catalysed by methylenetetrahydrofolate dehydrogenase (NADP+) / methenyltetrahydrofolate cyclohydrolase: folD (RGE70_12215).
5,10-Methenyltetrahydrofolate => 5,10-Methylenetetrahydrofolate. 5,10-Methylenetetrahydrofolate + NADP+ <=> 5,10-Methenyltetrahydrofolate + NADPH (R01220, EC 1.5.1.5). Catalysed by methylenetetrahydrofolate dehydrogenase (NADP+) / methenyltetrahydrofolate cyclohydrolase: folD.
3-Oxopropanoate => Acetyl-CoA. 3-Oxopropanoate + CoA + NAD+ <=> Acetyl-CoA + CO2 + NADH + H+ (R00705, EC 1.2.1.18, 1.2.1.27). Catalysed by malonate-semialdehyde dehydrogenase (acetylating) / methylmalonate-semialdehyde dehydrogenase: RGE70_12560.
3-Oxopropanoate => Acetyl-CoA. 3-Oxopropanoate + CoA + NADP+ <=> Acetyl-CoA + CO2 + NADPH + H+ (R00706, EC 1.2.1.18). Catalysed by malonate-semialdehyde dehydrogenase (acetylating) / methylmalonate-semialdehyde dehydrogenase: RGE70_12560.
L-Serine => O-Acetyl-L-serine. L-Serine + Acetyl-CoA <=> O-Acetyl-L-serine + CoA (R00586, EC 2.3.1.30). Catalysed by serine O-acetyltransferase: cysE (RGE70_06420).
Isocitrate => Glyoxylate. Isocitrate <=> Succinate + Glyoxylate (R00479, EC 4.1.3.1). Catalysed by isocitrate/methylisocitrate lyase: RGE70_09855.
Pyruvate => Acetyl-CoA. Pyruvate + CoA + NAD+ <=> Acetyl-CoA + CO2 + NADH + H+ (R00209, EC 1.2.1.104). Catalysed by pyruvate dehydrogenase E1 component: aceE (RGE70_01185); dihydrolipoyl dehydrogenase: lpdA; pyruvate dehydrogenase E2 component (dihydrolipoyllysine-residue acetyltransferase): aceF (RGE70_01190).
2-Oxoglutarate => Succinyl-CoA. 2-Oxoglutarate + CoA + NAD+ <=> Succinyl-CoA + CO2 + NADH + H+ (R08549, EC 1.2.1.105). Catalysed by 2-oxoglutarate dehydrogenase E1 component: sucA (RGE70_11040); dihydrolipoyl dehydrogenase: lpdA; 2-oxoglutarate dehydrogenase E2 component (dihydrolipoamide succinyltransferase): odhB (RGE70_11035).
alpha-D-Glucose 6-phosphate <=> beta-D-Fructose 6-phosphate (R02740, EC 5.3.1.9). Catalysed by glucose-6-phosphate isomerase: pgi.
L-Serine => Ammonia + Pyruvate. L-Serine <=> Pyruvate + Ammonia (R00220, EC 4.3.1.19). Catalysed by threonine dehydratase: ilvA (RGE70_16525).
Formate => CO2. Formate + NAD+ <=> H+ + CO2 + NADH (R00519, EC 1.17.1.9). Catalysed by formate dehydrogenase iron-sulfur subunit: fdh3B (RGE70_00380), fdh3B (RGE70_00400); formate dehydrogenase subunit gamma: RGE70_00385, RGE70_00405.
Formaldehyde => Formate. S-Formylglutathione + H2O <=> Formate + Glutathione (R00527, EC 3.1.2.12). Catalysed by S-formylglutathione hydrolase: fghA (RGE70_17545).

Modules complete in this genome
Serine biosynthesis, glycerate-3P => serine (M00020)
Cysteine biosynthesis, serine => cysteine (M00021)
Citrate cycle, first carbon oxidation, oxaloacetate => 2-oxoglutarate (M00010)
Citrate cycle, second carbon oxidation, 2-oxoglutarate => oxaloacetate (M00011)
Glyoxylate cycle (M00012)
Glycolysis, core module involving three-carbon compounds (M00002)
Pentose phosphate pathway, non-oxidative phase, fructose-6P => ribose-5P (M00007)
Entner-Doudoroff pathway, glucose-6P => glyceraldehyde-3P + pyruvate (M00008)
Glycine cleavage system (M00621)
Phosphate acetyltransferase-acetate kinase pathway, acetyl-CoA => acetate (M00579)
CAM (Crassulacean acid metabolism), dark (M00168)
Pyruvate oxidation, pyruvate => acetyl-CoA (M00307)
Methylcitrate cycle (M00982)
